One subsystem of AGORA 1.03 Ochrobactrum anthropi ATCC 49188, a genome-scale metabolic model of Ochrobactrum anthropi ATCC 49188: 149 reactions and 104 genes.

reaction | equation | compartment | EC | gene rule | PMID
Demand for ATP, Cytosolic | ATP + H2O -> ADP + H+ + phosphate | cytosol | - | - | -
DNA replication | -> DNA replication | cytosol | - | g.1468.peg.1638 and g.1468.peg.4869 and g.1468.peg.25 and g.1468.peg.3769 and (g.1468.peg.1449 or g.1468.peg.4802) and g.1468.peg.1235 and unknown gene and g.1468.peg.667 and g.1468.peg.1495 and unknown gene and g.1468.peg.1989 and g.1468.peg.4055 and g.1468.peg.1281 and unknown gene and g.1468.peg.3007 and g.1468.peg.364 and g.1468.peg.4566 and (g.1468.peg.1854 or g.1468.peg.2028) and unknown gene and g.1468.peg.3120 and (g.1468.peg.1644 or g.1468.peg.658) and unknown gene and g.1468.peg.944 | -
Protein biosynthesis | -> Protein biosynthesis | cytosol | - | g.1468.peg.1147 and g.1468.peg.1623 and g.1468.peg.550 and g.1468.peg.1196 and g.1468.peg.1448 and g.1468.peg.1248 and g.1468.peg.824 and g.1468.peg.4235 and unknown gene and g.1468.peg.4984 and g.1468.peg.1315 and g.1468.peg.1252 and g.1468.peg.505 and g.1468.peg.1129 and g.1468.peg.1233 and g.1468.peg.2877 and g.1468.peg.61 and g.1468.peg.1894 and g.1468.peg.1888 and g.1468.peg.1962 and g.1468.peg.1564 and g.1468.peg.2292 and g.1468.peg.1323 and g.1468.peg.1107 and g.1468.peg.833 and g.1468.peg.1142 and g.1468.peg.2323 and g.1468.peg.5018 and g.1468.peg.1169 and g.1468.peg.973 and g.1468.peg.3475 and g.1468.peg.1312 and g.1468.peg.1359 and g.1468.peg.1290 and g.1468.peg.1416 and unknown gene and g.1468.peg.1445 and g.1468.peg.3710 and g.1468.peg.1754 and g.1468.peg.47 and g.1468.peg.1810 and g.1468.peg.1963 and g.1468.peg.357 and g.1468.peg.1987 and g.1468.peg.1497 and g.1468.peg.1728 and g.1468.peg.1177 and g.1468.peg.590 and g.1468.peg.4407 and g.1468.peg.1317 and g.1468.peg.4617 and g.1468.peg.920 and g.1468.peg.1544 and g.1468.peg.1369 and g.1468.peg.4630 and g.1468.peg.1368 and g.1468.peg.4262 and g.1468.peg.1069 and g.1468.peg.1362 and g.1468.peg.1911 and g.1468.peg.1689 and g.1468.peg.1184 and unknown gene and g.1468.peg.1534 and g.1468.peg.4624 and g.1468.peg.1135 and g.1468.peg.4551 and g.1468.peg.1985 and g.1468.peg.3557 and g.1468.peg.1862 and g.1468.peg.180 and g.1468.peg.4006 and g.1468.peg.376 and g.1468.peg.4209 and g.1468.peg.1364 and g.1468.peg.4786 and g.1468.peg.1552 | -
RNA transcription | -> RNA transcription | cytosol | - | unknown genes and g.1468.peg.1676 and g.1468.peg.4001 and g.1468.peg.1366 and g.1468.peg.1406 and unknown gene and g.1468.peg.5013 and g.1468.peg.258 and g.1468.peg.1885 and g.1468.peg.788 and g.1468.peg.238 | -
Boundary reactions, cytosol, leaves the system: 5-deoxyribose; 5-Methylthio-D-ribose; L-homocysteine.
Boundary reactions, cytosol, both ways: 4,5-dihydroxy-2,3-pentanedione; Produced biomass.
Boundary reactions, extracellular space, both ways: (S)-propane-1,2-diol; meso-2,6-Diaminoheptanedioate; 2-Hydroxyphenylacetate; 3-methyl-2-oxopentanoate; 4-Aminobenzoate; acetate; acetaldehyde; N-acetyl-D-glucosamine; Adenosylcobalamin; 2-Oxoglutarate; D-alanine; L-alanine; L-alanyl-L-aspartate; L-alanyl-L-glutamine; L-alanyl-L-glutamate; L-alanylglycine; L-alanyl-L-histidine; L-alanyl-L-leucine; L-alanyl-L-threonine; AMP; L-arabinose; Arbutin; L-argininium(1+); L-asparagine; L-aspartate(1-); (R)-3-hydroxybutyrate; Biotin; butyrate; calcium(2+); Cob(I)alamin; Cob(II)alamin; Cadmium; cellobiose; L-cysteinylglycine; Citrate; Chloride; carbon dioxide; Co2+; Cu2+; Cyanate; L-cysteine; 2-deoxy-D-ribose; ethanol; Fe2+; Fe3+; Ferrichrome; D-Fructose; L-fucose; Fumarate; D-Galactose; galactitol; D-Glucosamine; glycolaldehyde; D-glucose; L-glutamine; L-glutamate(1-); Glycine; Glycyl-L-asparagine; Glycyl-L-aspartate; Glycerol; Glycerol 3-phosphate; Gly-Cys; Glycyl-L-glutamine; Glycyl-L-glutamate; Glycylleucine; Glycyl-L-methionine; Glycylphenylalanine; Glycylproline; Glycyl-L-tyrosine; Reduced glutathione; Guanine; proton; Water; Hydrogen sulfide; Hg2+; L-histidine; Hypoxanthine; L-isoleucine; potassium; (R)-lactate; (S)-lactate; L-leucine; L-lysinium(1+); Maltose; Maltohexaose; maltotriose; D-Mannose; D-Methionine; L-methionine; L-methionyl-L-alanine; L-methionine-R-sulfoxide; L-Methionine Sulfoxide; magnesium; Mn2+; D-Mannitol; Menaquinone 7; Nitrogen; Nitrous oxide; Sodium; Nicotinate; Ammonium; Nitric oxide; Nitrite; Nitrate; O2; Ornithine; Lead; L-phenylalanine; Protoheme; hydrogenphosphate; propionate; L-proline; Putrescine; Pyridoxamine; Pyridoxal; Pyridoxine; D-ribose; Riboflavin; L-Rhamnose; Salicin; D-glucitol; D-serine; L-serine; sulfate; Spermidine; Succinate; Sucrose; Taurine; Thiamin; L-threonine; Trehalose; L-tryptophan; thiosulfate(2-); tyraminium; L-tyrosine; Urea; L-valine; Xanthine; aldehydo-D-xylose; Zinc.

Subsystem: Exchange/demand reaction